# Metabolic pathways - Microlunatus elymi (part 1 of 4)
KEGG pathway mik01100
Organism: Microlunatus elymi (Prokaryotes > Bacteria > Actinomycetota > Microlunatus)
Projected from a reference pathway through KEGG orthologs, so not all of it need apply to this organism.
Only part of this genome's gene assignments is listed here.
Class: Pathway map

[Valine/isoleucine biosynthesis, pyruvate => valine / 2-oxobutanoate => isoleucine (module M00019, complete in this genome)]
1. Pyruvate <=> (S)-2-Acetolactate. (S)-2-Acetolactate + CO2 <=> 2 Pyruvate (R00226, EC 2.2.1.6). Catalysed by acetolactate synthase I/II/III large subunit: FOE78_16195; acetolactate synthase I/III small subunit: ilvN (FOE78_16190).
2. (S)-2-Acetolactate <=> 3-Hydroxy-3-methyl-2-oxobutanoic acid (R05071, EC 1.1.1.86). Catalysed by ketol-acid reductoisomerase: ilvC (FOE78_16185).
3. 3-Hydroxy-3-methyl-2-oxobutanoic acid => (R)-2,3-Dihydroxy-3-methylbutanoate. (R)-2,3-Dihydroxy-3-methylbutanoate + NADP+ <=> 3-Hydroxy-3-methyl-2-oxobutanoic acid + NADPH + H+ (R04440, EC 1.1.1.86). Catalysed by ketol-acid reductoisomerase: ilvC.
  Alternative to steps 2-3: (S)-2-Acetolactate => (R)-2,3-Dihydroxy-3-methylbutanoate. (R)-2,3-Dihydroxy-3-methylbutanoate + NADP+ <=> (S)-2-Acetolactate + NADPH + H+ (R04439, EC 1.1.1.86). Catalysed by ketol-acid reductoisomerase: ilvC.
4. (R)-2,3-Dihydroxy-3-methylbutanoate <=> 3-Methyl-2-oxobutanoic acid. (R)-2,3-Dihydroxy-3-methylbutanoate <=> 3-Methyl-2-oxobutanoic acid + H2O (R04441, EC 4.2.1.9). Catalysed by dihydroxy-acid dehydratase: ilvD (FOE78_16225), ilvD (FOE78_20110).
5. 3-Methyl-2-oxobutanoic acid <=> L-Valine. Reaction R01214.
6. New starting compound: 2-Oxobutanoate <=> (S)-2-Aceto-2-hydroxybutanoate. Pyruvate + 2-Oxobutanoate <=> (S)-2-Aceto-2-hydroxybutanoate + CO2 (R08648, EC 2.2.1.6). Catalysed by acetolactate synthase I/II/III large subunit: FOE78_16195; acetolactate synthase I/III small subunit: ilvN.
7. (S)-2-Aceto-2-hydroxybutanoate <=> (R)-3-Hydroxy-3-methyl-2-oxopentanoate (R05069, EC 1.1.1.86). Catalysed by ketol-acid reductoisomerase: ilvC.
8. (R)-3-Hydroxy-3-methyl-2-oxopentanoate => (R)-2,3-Dihydroxy-3-methylpentanoate. (R)-2,3-Dihydroxy-3-methylpentanoate + NADP+ <=> (R)-3-Hydroxy-3-methyl-2-oxopentanoate + NADPH + H+ (R05068, EC 1.1.1.86). Catalysed by ketol-acid reductoisomerase: ilvC.
9. (R)-2,3-Dihydroxy-3-methylpentanoate <=> (S)-3-Methyl-2-oxopentanoic acid. (R)-2,3-Dihydroxy-3-methylpentanoate <=> (S)-3-Methyl-2-oxopentanoic acid + H2O (R05070, EC 4.2.1.9). Catalysed by dihydroxy-acid dehydratase: ilvD.
10. (S)-3-Methyl-2-oxopentanoic acid <=> L-Isoleucine. Reaction R02199.

[Histidine biosynthesis, PRPP => histidine (module M00026, complete in this genome)]
1. 5-Phospho-alpha-D-ribose 1-diphosphate <=> 1-(5-Phospho-D-ribosyl)-ATP. Reaction R01071.
2. 1-(5-Phospho-D-ribosyl)-ATP <=> Phosphoribosyl-AMP. 1-(5-Phospho-D-ribosyl)-ATP + H2O <=> Phosphoribosyl-AMP + Diphosphate (R04035, EC 3.6.1.31). Catalysed by phosphoribosyl-ATP pyrophosphohydrolase: FOE78_16665.
3. Phosphoribosyl-AMP <=> 5-(5-Phospho-D-ribosylaminoformimino)-1-(5-phosphoribosyl)-imidazole-4-carboxamide. Phosphoribosyl-AMP + H2O <=> 5-(5-Phospho-D-ribosylaminoformimino)-1-(5-phosphoribosyl)-imidazole-4-carboxamide (R04037, EC 3.5.4.19). Catalysed by phosphoribosyl-AMP cyclohydrolase: hisI (FOE78_14550).
4. 5-(5-Phospho-D-ribosylaminoformimino)-1-(5-phosphoribosyl)-imidazole-4-carboxamide <=> N-(5'-Phospho-D-1'-ribulosylformimino)-5-amino-1-(5''-phospho-D-ribosyl)-4-imidazolecarboxamide (R04640, EC 5.3.1.16). Catalysed by phosphoribosyl isomerase A: priA (FOE78_14330).
5. N-(5'-Phospho-D-1'-ribulosylformimino)-5-amino-1-(5''-phospho-D-ribosyl)-4-imidazolecarboxamide <=> D-erythro-1-(Imidazol-4-yl)glycerol 3-phosphate. N-(5'-Phospho-D-1'-ribulosylformimino)-5-amino-1-(5''-phospho-D-ribosyl)-4-imidazolecarboxamide + L-Glutamine <=> D-erythro-1-(Imidazol-4-yl)glycerol 3-phosphate + 1-(5'-Phosphoribosyl)-5-amino-4-imidazolecarboxamide + L-Glutamate (R04558, EC 4.3.2.10). Catalysed by imidazole glycerol-phosphate synthase subunit HisF: hisF (FOE78_16245); imidazole glycerol-phosphate synthase subunit HisH: hisH (FOE78_14405).
6. D-erythro-1-(Imidazol-4-yl)glycerol 3-phosphate <=> 3-(Imidazol-4-yl)-2-oxopropyl phosphate. D-erythro-1-(Imidazol-4-yl)glycerol 3-phosphate <=> 3-(Imidazol-4-yl)-2-oxopropyl phosphate + H2O (R03457, EC 4.2.1.19). Catalysed by imidazoleglycerol-phosphate dehydratase: hisB (FOE78_14410).
7. 3-(Imidazol-4-yl)-2-oxopropyl phosphate <=> L-Histidinol phosphate. Reaction R03243.
8. L-Histidinol phosphate <=> L-Histidinol. L-Histidinol phosphate + H2O <=> L-Histidinol + Orthophosphate (R03013, EC 3.1.3.15). Catalysed by histidinol-phosphatase: FOE78_15445.
9. L-Histidinol <=> L-Histidinal. L-Histidinol + NAD+ <=> L-Histidinal + NADH + H+ (R03012, EC 1.1.1.23). Catalysed by histidinol dehydrogenase: hisD (FOE78_14420).
10. L-Histidinal <=> L-Histidine. L-Histidinal + H2O + NAD+ <=> L-Histidine + NADH + H+ (R01163, EC 1.1.1.23). Catalysed by histidinol dehydrogenase: hisD.

[Riboflavin biosynthesis, plants and bacteria, GTP => riboflavin/FMN/FAD (module M00125, complete in this genome)]
1. GTP <=> 2,5-Diamino-6-(5-phospho-D-ribosylamino)pyrimidin-4(3H)-one. GTP + 4 H2O <=> Formate + 2,5-Diamino-6-(5-phospho-D-ribosylamino)pyrimidin-4(3H)-one + 2 Orthophosphate (R00425, EC 3.5.4.25). Catalysed by 3,4-dihydroxy 2-butanone 4-phosphate synthase / GTP cyclohydrolase II: FOE78_00060.
2. 2,5-Diamino-6-(5-phospho-D-ribosylamino)pyrimidin-4(3H)-one <=> 5-Amino-6-(5'-phosphoribosylamino)uracil. 2,5-Diamino-6-(5-phospho-D-ribosylamino)pyrimidin-4(3H)-one + H2O <=> 5-Amino-6-(5'-phosphoribosylamino)uracil + Ammonia (R03459, EC 3.5.4.26). Catalysed by diaminohydroxyphosphoribosylaminopyrimidine deaminase / 5-amino-6-(5-phosphoribosylamino)uracil reductase: ribD (FOE78_00050).
3. 5-Amino-6-(5'-phosphoribosylamino)uracil <=> 5-Amino-6-(5'-phospho-D-ribitylamino)uracil. 5-Amino-6-(5'-phospho-D-ribitylamino)uracil + NADP+ <=> 5-Amino-6-(5'-phosphoribosylamino)uracil + NADPH + H+ (R03458, EC 1.1.1.193). Catalysed by diaminohydroxyphosphoribosylaminopyrimidine deaminase / 5-amino-6-(5-phosphoribosylamino)uracil reductase: ribD.
4. 5-Amino-6-(5'-phospho-D-ribitylamino)uracil <=> 5-Amino-6-(1-D-ribitylamino)uracil. Reaction R07280.
5. New starting compound: D-Ribulose 5-phosphate <=> L-3,4-Dihydroxybutan-2-one 4-phosphate. D-Ribulose 5-phosphate <=> L-3,4-Dihydroxybutan-2-one 4-phosphate + Formate (R07281, EC 4.1.99.12). Catalysed by 3,4-dihydroxy 2-butanone 4-phosphate synthase / GTP cyclohydrolase II: FOE78_00060.
6. 5-Amino-6-(1-D-ribitylamino)uracil + L-3,4-Dihydroxybutan-2-one 4-phosphate <=> 6,7-Dimethyl-8-(D-ribityl)lumazine. Reaction R04457.
7. 6,7-Dimethyl-8-(D-ribityl)lumazine <=> Riboflavin. Reaction R00066.
8. Riboflavin <=> FMN. ATP + Riboflavin <=> ADP + FMN (R00549, EC 2.7.1.26). Catalysed by riboflavin kinase / FMN adenylyltransferase: FOE78_10590.
9. FMN <=> FAD. ATP + FMN <=> Diphosphate + FAD (R00161, EC 2.7.7.2). Catalysed by riboflavin kinase / FMN adenylyltransferase: FOE78_10590.

[C5 isoprenoid biosynthesis, non-mevalonate pathway (module M00096, complete in this genome)]
1. D-Glyceraldehyde 3-phosphate + Pyruvate <=> 1-Deoxy-D-xylulose 5-phosphate. Pyruvate + D-Glyceraldehyde 3-phosphate <=> 1-Deoxy-D-xylulose 5-phosphate + CO2 (R05636, EC 2.2.1.7). Catalysed by 1-deoxy-D-xylulose-5-phosphate synthase: dxs (FOE78_12580).
2. 1-Deoxy-D-xylulose 5-phosphate <=> 2-C-Methyl-D-erythritol 4-phosphate. Reaction R05688.
3. 2-C-Methyl-D-erythritol 4-phosphate <=> 4-(Cytidine 5'-diphospho)-2-C-methyl-D-erythritol. 2-C-Methyl-D-erythritol 4-phosphate + CTP <=> 4-(Cytidine 5'-diphospho)-2-C-methyl-D-erythritol + Diphosphate (R05633, EC 2.7.7.60). Catalysed by 2-C-methyl-D-erythritol 4-phosphate cytidylyltransferase: ispD (FOE78_21825).
4. 4-(Cytidine 5'-diphospho)-2-C-methyl-D-erythritol <=> 2-Phospho-4-(cytidine 5'-diphospho)-2-C-methyl-D-erythritol. 4-(Cytidine 5'-diphospho)-2-C-methyl-D-erythritol + ATP <=> 2-Phospho-4-(cytidine 5'-diphospho)-2-C-methyl-D-erythritol + ADP (R05634, EC 2.7.1.148). Catalysed by 4-diphosphocytidyl-2-C-methyl-D-erythritol kinase: FOE78_20475.
5. 2-Phospho-4-(cytidine 5'-diphospho)-2-C-methyl-D-erythritol <=> 2-C-Methyl-D-erythritol 2,4-cyclodiphosphate. 2-Phospho-4-(cytidine 5'-diphospho)-2-C-methyl-D-erythritol <=> 2-C-Methyl-D-erythritol 2,4-cyclodiphosphate + CMP (R05637, EC 4.6.1.12). Catalysed by 2-C-methyl-D-erythritol 2,4-cyclodiphosphate synthase: FOE78_21820.
6. 2-C-Methyl-D-erythritol 2,4-cyclodiphosphate <=> 1-Hydroxy-2-methyl-2-butenyl 4-diphosphate. 2-C-Methyl-D-erythritol 2,4-cyclodiphosphate + 2 Reduced ferredoxin <=> 1-Hydroxy-2-methyl-2-butenyl 4-diphosphate + H2O + 2 Oxidized ferredoxin (R08689, EC 1.17.7.1). Catalysed by (E)-4-hydroxy-3-methylbut-2-enyl-diphosphate synthase: ispG (FOE78_10525). Alternatively: 1-Hydroxy-2-methyl-2-butenyl 4-diphosphate + H2O + Oxidized flavodoxin <=> 2-C-Methyl-D-erythritol 2,4-cyclodiphosphate + Reduced flavodoxin (R10859, EC 1.17.7.3). Catalysed by (E)-4-hydroxy-3-methylbut-2-enyl-diphosphate synthase: ispG.
7. 1-Hydroxy-2-methyl-2-butenyl 4-diphosphate <=> Isopentenyl diphosphate. Reaction R05884.
8. Isopentenyl diphosphate <=> Dimethylallyl diphosphate. Reaction R01123.

[Citrate cycle, second carbon oxidation, 2-oxoglutarate => oxaloacetate (module M00011, complete in this genome)]
1. 2-Oxoglutarate + Enzyme N6-(lipoyl)lysine => [Dihydrolipoyllysine-residue succinyltransferase] S-succinyldihydrolipoyllysine. 2-Oxoglutarate + Thiamin diphosphate <=> 3-Carboxy-1-hydroxypropyl-ThPP + CO2 (R00621, EC 1.2.4.2). Catalysed by multifunctional 2-oxoglutarate metabolism enzyme: FOE78_15115. Then: 3-Carboxy-1-hydroxypropyl-ThPP + Enzyme N6-(lipoyl)lysine <=> [Dihydrolipoyllysine-residue succinyltransferase] S-succinyldihydrolipoyllysine + Thiamin diphosphate (R03316, EC 1.2.4.2). Catalysed by multifunctional 2-oxoglutarate metabolism enzyme: FOE78_15115. Alternatively: 2-Oxoglutarate + Enzyme N6-(lipoyl)lysine <=> [Dihydrolipoyllysine-residue succinyltransferase] S-succinyldihydrolipoyllysine + CO2 (R01700, EC 1.2.4.2). Catalysed by multifunctional 2-oxoglutarate metabolism enzyme: FOE78_15115.
2. [Dihydrolipoyllysine-residue succinyltransferase] S-succinyldihydrolipoyllysine => Succinyl-CoA + Enzyme N6-(dihydrolipoyl)lysine. Succinyl-CoA + Enzyme N6-(dihydrolipoyl)lysine <=> CoA + [Dihydrolipoyllysine-residue succinyltransferase] S-succinyldihydrolipoyllysine (R02570, EC 2.3.1.61). Catalysed by multifunctional 2-oxoglutarate metabolism enzyme: FOE78_15115.
3. Enzyme N6-(dihydrolipoyl)lysine <=> Enzyme N6-(lipoyl)lysine. Enzyme N6-(dihydrolipoyl)lysine + NAD+ <=> Enzyme N6-(lipoyl)lysine + NADH + H+ (R07618, EC 1.8.1.4). Catalysed by dihydrolipoyl dehydrogenase: lpdA (FOE78_13855), lpdA (FOE78_18780).
  Alternative to steps 1-2: 2-Oxoglutarate <=> Succinyl-CoA. 2 Reduced ferredoxin + Succinyl-CoA + CO2 + 2 H+ <=> 2 Oxidized ferredoxin + 2-Oxoglutarate + CoA (R01197, EC 1.2.7.11, 1.2.7.3). Catalysed by 2-oxoglutarate/2-oxoacid ferredoxin oxidoreductase subunit alpha: FOE78_04215; 2-oxoglutarate/2-oxoacid ferredoxin oxidoreductase subunit beta: FOE78_04210.
4. Succinyl-CoA <=> Succinate. ATP + Succinate + CoA <=> ADP + Orthophosphate + Succinyl-CoA (R00405, EC 6.2.1.5). Catalysed by succinyl-CoA synthetase alpha subunit: sucD (FOE78_06640); succinyl-CoA synthetase beta subunit: sucC (FOE78_06635).
5. Succinate <=> Fumarate. Quinone + Succinate <=> Hydroquinone + Fumarate (R02164, EC 1.3.5.1). Catalysed by succinate dehydrogenase iron-sulfur subunit: FOE78_10915; succinate dehydrogenase cytochrome b subunit: FOE78_10905; succinate dehydrogenase flavoprotein subunit: frdA (FOE78_10885); succinate dehydrogenase iron-sulfur subunit: sdhB (FOE78_10890); succinate dehydrogenase subunit C: FOE78_10895.
6. Fumarate <=> (S)-Malate. Reaction R01082.
7. (S)-Malate <=> Oxaloacetate. (S)-Malate + NAD+ <=> Oxaloacetate + NADH + H+ (R00342, EC 1.1.1.37). Catalysed by malate dehydrogenase: FOE78_06690.

[Pentose phosphate pathway, non-oxidative phase, fructose-6P => ribose-5P (module M00007, complete in this genome)]
1. D-Fructose 6-phosphate + D-Glyceraldehyde 3-phosphate <=> D-Erythrose 4-phosphate + D-Xylulose 5-phosphate (R01067, EC 2.2.1.1). Catalysed by transketolase: FOE78_17755.
2. D-Erythrose 4-phosphate + D-Fructose 6-phosphate <=> Sedoheptulose 7-phosphate + D-Glyceraldehyde 3-phosphate. Sedoheptulose 7-phosphate + D-Glyceraldehyde 3-phosphate <=> D-Erythrose 4-phosphate + D-Fructose 6-phosphate (R08575, EC 2.2.1.2). Catalysed by transaldolase: tal (FOE78_17760).
3. Sedoheptulose 7-phosphate + D-Glyceraldehyde 3-phosphate <=> D-Ribose 5-phosphate + D-Xylulose 5-phosphate (R01641, EC 2.2.1.1). Catalysed by transketolase: FOE78_17755.
4. D-Xylulose 5-phosphate <=> D-Ribulose 5-phosphate. D-Ribulose 5-phosphate <=> D-Xylulose 5-phosphate (R01529, EC 5.1.3.1). Catalysed by ribulose-phosphate 3-epimerase: rpe (FOE78_13360).
5. D-Ribulose 5-phosphate <=> D-Ribose 5-phosphate. D-Ribose 5-phosphate <=> D-Ribulose 5-phosphate (R01056, EC 5.3.1.6). Catalysed by ribose 5-phosphate isomerase B: FOE78_08175, FOE78_12730.

[UDP-MurNAc biosynthesis, Fru-6P => UDP-MurNAc (module M00995, complete in this genome)]
1. D-Fructose 6-phosphate <=> D-Glucosamine 6-phosphate. L-Glutamine + D-Fructose 6-phosphate <=> L-Glutamate + D-Glucosamine 6-phosphate (R00768, EC 2.6.1.16). Catalysed by glutamine---fructose-6-phosphate transaminase (isomerizing): glmS (FOE78_06420), FOE78_23270.
2. D-Glucosamine 6-phosphate <=> alpha-D-Glucosamine 1-phosphate. Reaction R02060.
3. alpha-D-Glucosamine 1-phosphate <=> N-Acetyl-alpha-D-glucosamine 1-phosphate. Acetyl-CoA + alpha-D-Glucosamine 1-phosphate <=> CoA + N-Acetyl-alpha-D-glucosamine 1-phosphate (R05332, EC 2.3.1.157). Catalysed by bifunctional UDP-N-acetylglucosamine pyrophosphorylase / glucosamine-1-phosphate N-acetyltransferase: glmU (FOE78_20420).
4. N-Acetyl-alpha-D-glucosamine 1-phosphate <=> UDP-N-acetyl-alpha-D-glucosamine. UTP + N-Acetyl-alpha-D-glucosamine 1-phosphate <=> Diphosphate + UDP-N-acetyl-alpha-D-glucosamine (R00416, EC 2.7.7.23). Catalysed by bifunctional UDP-N-acetylglucosamine pyrophosphorylase / glucosamine-1-phosphate N-acetyltransferase: glmU.
5. UDP-N-acetyl-alpha-D-glucosamine <=> UDP-N-acetyl-3-(1-carboxyvinyl)-D-glucosamine. Reaction R00660.
6. UDP-N-acetyl-3-(1-carboxyvinyl)-D-glucosamine <=> UDP-N-acetylmuramate. UDP-N-acetylmuramate + NAD+ <=> UDP-N-acetyl-3-(1-carboxyvinyl)-D-glucosamine + NADH + H+ (R03191, EC 1.3.1.98). Catalysed by UDP-N-acetylmuramate dehydrogenase: FOE78_05705. Alternatively: UDP-N-acetylmuramate + NADP+ <=> UDP-N-acetyl-3-(1-carboxyvinyl)-D-glucosamine + NADPH + H+ (R03192, EC 1.3.1.98). Catalysed by UDP-N-acetylmuramate dehydrogenase: FOE78_05705.

[GABA (gamma-Aminobutyrate) shunt (module M00027, complete in this genome)]
1. L-Glutamate <=> 4-Aminobutanoate. L-Glutamate <=> 4-Aminobutanoate + CO2 (R00261, EC 4.1.1.15). Catalysed by glutamate decarboxylase: FOE78_14270.
2. 4-Aminobutanoate <=> Succinate semialdehyde. 4-Aminobutanoate + 2-Oxoglutarate <=> Succinate semialdehyde + L-Glutamate (R01648, EC 2.6.1.19). Catalysed by 4-aminobutyrate aminotransferase: FOE78_15755.
3. Succinate semialdehyde <=> Succinate. Succinate semialdehyde + NAD+ + H2O <=> Succinate + NADH + H+ (R00713, EC 1.2.1.16). Catalysed by succinate-semialdehyde dehydrogenase / glutarate-semialdehyde dehydrogenase: FOE78_15760. Alternatively: Succinate semialdehyde + NADP+ + H2O <=> Succinate + NADPH + H+ (R00714, EC 1.2.1.16, 1.2.1.79). Catalysed by succinate-semialdehyde dehydrogenase / glutarate-semialdehyde dehydrogenase: FOE78_15760.

[Ornithine biosynthesis, glutamate => ornithine (module M00028, complete in this genome)]
1. L-Glutamate <=> N-Acetyl-L-glutamate. Acetyl-CoA + L-Glutamate <=> CoA + N-Acetyl-L-glutamate (R00259, EC 2.3.1.1). Catalysed by glutamate N-acetyltransferase / amino-acid N-acetyltransferase: argJ (FOE78_09245).
2. N-Acetyl-L-glutamate <=> N-Acetyl-L-glutamate 5-phosphate. ATP + N-Acetyl-L-glutamate <=> ADP + N-Acetyl-L-glutamate 5-phosphate (R02649, EC 2.7.2.8). Catalysed by acetylglutamate kinase: argB (FOE78_09250).
3. N-Acetyl-L-glutamate 5-phosphate <=> N-Acetyl-L-glutamate 5-semialdehyde. Reaction R03443.
4. N-Acetyl-L-glutamate 5-semialdehyde <=> N-Acetylornithine. N-Acetylornithine + 2-Oxoglutarate <=> N-Acetyl-L-glutamate 5-semialdehyde + L-Glutamate (R02283, EC 2.6.1.11). Catalysed by acetylornithine/N-succinyldiaminopimelate aminotransferase: FOE78_09255.
5. N-Acetylornithine <=> L-Ornithine. N-Acetylornithine + L-Glutamate <=> L-Ornithine + N-Acetyl-L-glutamate (R02282, EC 2.3.1.35). Catalysed by glutamate N-acetyltransferase / amino-acid N-acetyltransferase: argJ.

[Glycine cleavage system (module M00621, complete in this genome)]
1. Glycine + Lipoylprotein <=> [Protein]-S8-aminomethyldihydrolipoyllysine + CO2 (R03425, EC 1.4.4.2). Catalysed by glycine cleavage system P protein (glycine dehydrogenase): gcvP (FOE78_12915).
2. [Protein]-S8-aminomethyldihydrolipoyllysine + Tetrahydrofolate <=> Dihydrolipoylprotein + 5,10-Methylenetetrahydrofolate + Ammonia (R04125, EC 2.1.2.10). Catalysed by glycine cleavage system T protein (aminomethyltransferase): gcvT (FOE78_18765).
3. Dihydrolipoylprotein <=> Lipoylprotein. Dihydrolipoylprotein + NAD+ <=> Lipoylprotein + NADH + H+ (R03815, EC 1.8.1.4). Catalysed by dihydrolipoyl dehydrogenase: lpdA.
4. From the substrate of step 2: Glycine + Tetrahydrofolate <=> Ammonia + 5,10-Methylenetetrahydrofolate. Glycine + Tetrahydrofolate + NAD+ <=> 5,10-Methylenetetrahydrofolate + Ammonia + CO2 + NADH + H+ (R01221, EC 1.4.1.27). Catalysed by glycine cleavage system P protein (glycine dehydrogenase): gcvP; dihydrolipoyl dehydrogenase: lpdA; glycine cleavage system T protein (aminomethyltransferase): gcvT; glycine cleavage system H protein: gcvH (FOE78_12885).

[Leucine biosynthesis, 2-oxoisovalerate => 2-oxoisocaproate (module M00432, complete in this genome)]
1. 3-Methyl-2-oxobutanoic acid + Acetyl-CoA <=> alpha-Isopropylmalate. alpha-Isopropylmalate + CoA <=> Acetyl-CoA + 3-Methyl-2-oxobutanoic acid + H2O (R01213, EC 2.3.3.13). Catalysed by 2-isopropylmalate synthase: leuA (FOE78_09905).
2. alpha-Isopropylmalate => (2R,3S)-3-Isopropylmalate. alpha-Isopropylmalate <=> 2-Isopropylmaleate + H2O (R03968, EC 4.2.1.33). Catalysed by 3-isopropylmalate/(R)-2-methylmalate dehydratase large subunit: leuC (FOE78_16075); 3-isopropylmalate/(R)-2-methylmalate dehydratase small subunit: leuD (FOE78_16070). Then: (2R,3S)-3-Isopropylmalate <=> 2-Isopropylmaleate + H2O (R04001, EC 4.2.1.33). Catalysed by 3-isopropylmalate/(R)-2-methylmalate dehydratase large subunit: leuC; 3-isopropylmalate/(R)-2-methylmalate dehydratase small subunit: leuD.
3. (2R,3S)-3-Isopropylmalate <=> 4-Methyl-2-oxopentanoate. (2R,3S)-3-Isopropylmalate + NAD+ <=> (2S)-2-Isopropyl-3-oxosuccinate + NADH + H+ (R04426, EC 1.1.1.85). Catalysed by 3-isopropylmalate dehydrogenase: FOE78_16170. Then: 4-Methyl-2-oxopentanoate + CO2 <=> (2S)-2-Isopropyl-3-oxosuccinate (R01652). Non-enzymatic.

[Lipoic acid biosynthesis, plants and bacteria, octanoyl-ACP => dihydrolipoyl-E2/H (module M00881, complete in this genome)]
1. Octanoyl-[acp] <=> [Lipoyl-carrier protein E2]-N6-octanoyl-L-lysine. Octanoyl-[acp] + Lipoyl-carrier protein E2 <=> [Lipoyl-carrier protein E2]-N6-octanoyl-L-lysine + Acyl-carrier protein (R12427, EC 2.3.1.181). Catalysed by lipoyl(octanoyl) transferase: lipB (FOE78_18795).
2. [Lipoyl-carrier protein E2]-N6-octanoyl-L-lysine <=> Enzyme N6-(dihydrolipoyl)lysine. [Lipoyl-carrier protein E2]-N6-octanoyl-L-lysine + [Fe-S] cluster scaffold protein carrying a [4Fe-4S]2+ cluster + 2 S-Adenosyl-L-methionine + 2 Reduced [2Fe-2S] ferredoxin + 8 H+ <=> Enzyme N6-(dihydrolipoyl)lysine + [Fe-S] cluster scaffold protein + 2 Hydrogen sulfide + 4 Fe2+ + 2 L-Methionine + 2 5'-Deoxyadenosine + 2 Oxidized [2Fe-2S] ferredoxin (R12423, EC 2.8.1.8). Catalysed by lipoyl synthase: lipA (FOE78_18850).
3. From the substrate of step 1: Octanoyl-[acp] <=> [Glycine cleavage system H]-N6-octanoyl-L-lysine. Octanoyl-[acp] + Glycine cleavage system H <=> [Glycine cleavage system H]-N6-octanoyl-L-lysine + Acyl-carrier protein (R12428, EC 2.3.1.181). Catalysed by lipoyl(octanoyl) transferase: lipB.
4. [Glycine cleavage system H]-N6-octanoyl-L-lysine <=> Dihydrolipoylprotein. [Glycine cleavage system H]-N6-octanoyl-L-lysine + [Fe-S] cluster scaffold protein carrying a [4Fe-4S]2+ cluster + 2 S-Adenosyl-L-methionine + 2 Reduced [2Fe-2S] ferredoxin + 8 H+ <=> Dihydrolipoylprotein + [Fe-S] cluster scaffold protein + 2 Hydrogen sulfide + 4 Fe2+ + 2 L-Methionine + 2 5'-Deoxyadenosine + 2 Oxidized [2Fe-2S] ferredoxin (R12424, EC 2.8.1.8). Catalysed by lipoyl synthase: lipA.

[Serine biosynthesis, glycerate-3P => serine (module M00020, complete in this genome)]
1. 3-Phospho-D-glycerate <=> 3-Phosphonooxypyruvate. 3-Phospho-D-glycerate + NAD+ <=> 3-Phosphonooxypyruvate + NADH + H+ (R01513, EC 1.1.1.95). Catalysed by D-3-phosphoglycerate dehydrogenase / 2-oxoglutarate reductase: serA (FOE78_11760).
2. 3-Phosphonooxypyruvate <=> O-Phospho-L-serine. O-Phospho-L-serine + 2-Oxoglutarate <=> 3-Phosphonooxypyruvate + L-Glutamate (R04173, EC 2.6.1.52). Catalysed by phosphoserine aminotransferase: FOE78_21065.
3. O-Phospho-L-serine <=> L-Serine. O-Phospho-L-serine + H2O <=> L-Serine + Orthophosphate (R00582, EC 3.1.3.3). Catalysed by phosphoserine phosphatase: serB (FOE78_11475).

[Dissimilatory nitrate reduction, nitrate => ammonia (module M00530, complete in this genome)]
1. Nitrate <=> Nitrite. Nitrite + Acceptor + H2O <=> Nitrate + Reduced acceptor (R00798, EC 1.7.99.-). Catalysed by nitrate reductase / nitrite oxidoreductase, beta subunit: narH (FOE78_13935), narH (FOE78_22340); assimilatory nitrate reductase catalytic subunit: FOE78_00395; nitrate reductase gamma subunit: narI (FOE78_13925), narI (FOE78_22350). Alternatively: Nitrate + Hydroquinone <=> Nitrite + Quinone + H2O (R09497, EC 1.7.5.1). Catalysed by nitrate reductase / nitrite oxidoreductase, beta subunit: narH; nitrate reductase gamma subunit: narI.
2. Nitrite <=> Ammonia. Ammonia + 3 NAD+ + 2 H2O <=> Nitrite + 3 NADH + 3 H+ (R00787, EC 1.7.1.15). Catalysed by nitrite reductase (NADH) large subunit: nirB (FOE78_00385); nitrite reductase (NADH) small subunit: nirD (FOE78_00405).

[Pyruvate oxidation, pyruvate => acetyl-CoA (module M00307, complete in this genome)]
1. Pyruvate + Thiamin diphosphate => 2-(alpha-Hydroxyethyl)thiamine diphosphate. Pyruvate + Thiamin diphosphate <=> 2-(alpha-Hydroxyethyl)thiamine diphosphate + CO2 (R00014, EC 1.2.4.1, 2.2.1.6). Catalysed by pyruvate dehydrogenase E1 component: aceE (FOE78_17280); acetolactate synthase I/II/III large subunit: FOE78_16195; acetolactate synthase I/III small subunit: ilvN.
2. 2-(alpha-Hydroxyethyl)thiamine diphosphate + Enzyme N6-(lipoyl)lysine <=> [Dihydrolipoyllysine-residue acetyltransferase] S-acetyldihydrolipoyllysine + Thiamin diphosphate (R03270, EC 1.2.4.1). Catalysed by pyruvate dehydrogenase E1 component: aceE.
3. [Dihydrolipoyllysine-residue acetyltransferase] S-acetyldihydrolipoyllysine => Acetyl-CoA + Enzyme N6-(dihydrolipoyl)lysine. Acetyl-CoA + Enzyme N6-(dihydrolipoyl)lysine <=> CoA + [Dihydrolipoyllysine-residue acetyltransferase] S-acetyldihydrolipoyllysine (R02569, EC 2.3.1.12). Catalysed by pyruvate dehydrogenase E2 component (dihydrolipoyllysine-residue acetyltransferase): sucB (FOE78_18785).
  Alternative to steps 1-3: Pyruvate <=> Acetyl-CoA. Pyruvate + CoA + NAD+ <=> Acetyl-CoA + CO2 + NADH + H+ (R00209, EC 1.2.1.104). Catalysed by pyruvate dehydrogenase E1 component: aceE; dihydrolipoyl dehydrogenase: lpdA; pyruvate dehydrogenase E2 component (dihydrolipoyllysine-residue acetyltransferase): sucB. Alternatively: 2 Reduced ferredoxin + Acetyl-CoA + CO2 + 2 H+ <=> 2 Oxidized ferredoxin + Pyruvate + CoA (R01196, EC 1.2.7.11). Catalysed by 2-oxoglutarate/2-oxoacid ferredoxin oxidoreductase subunit alpha: FOE78_04215; 2-oxoglutarate/2-oxoacid ferredoxin oxidoreductase subunit beta: FOE78_04210.
4. Enzyme N6-(dihydrolipoyl)lysine <=> Enzyme N6-(lipoyl)lysine. Reaction R07618 (lpdA), as in step 3 of module M00011.

[Arginine biosynthesis, ornithine => arginine (module M00844, complete in this genome)]
1. Carbamoyl phosphate + L-Ornithine <=> L-Citrulline. Carbamoyl phosphate + L-Ornithine <=> Orthophosphate + L-Citrulline (R01398, EC 2.1.3.3). Catalysed by ornithine carbamoyltransferase: argF (FOE78_09260).
2. L-Citrulline + L-Aspartate <=> N-(L-Arginino)succinate. ATP + L-Citrulline + L-Aspartate <=> AMP + Diphosphate + N-(L-Arginino)succinate (R01954, EC 6.3.4.5). Catalysed by argininosuccinate synthase: argG (FOE78_13400).
3. N-(L-Arginino)succinate <=> L-Arginine + Fumarate. N-(L-Arginino)succinate <=> Fumarate + L-Arginine (R01086, EC 4.3.2.1). Catalysed by argininosuccinate lyase: argH (FOE78_09270).

[Thiamine salvage pathway, HMP/HET => TMP (module M00899, complete in this genome)]
1. 5-(2-Hydroxyethyl)-4-methylthiazole <=> 4-Methyl-5-(2-phosphooxyethyl)thiazole. ATP + 5-(2-Hydroxyethyl)-4-methylthiazole <=> ADP + 4-Methyl-5-(2-phosphooxyethyl)thiazole (R04448, EC 2.7.1.50). Catalysed by hydroxyethylthiazole kinase: thiM (FOE78_10700).
2. New starting compound: 4-Amino-5-hydroxymethyl-2-methylpyrimidine <=> 4-Amino-2-methyl-5-(phosphooxymethyl)pyrimidine. ATP + 4-Amino-5-hydroxymethyl-2-methylpyrimidine <=> ADP + 4-Amino-2-methyl-5-(phosphooxymethyl)pyrimidine (R03471, EC 2.7.1.49). Catalysed by hydroxymethylpyrimidine/phosphomethylpyrimidine kinase: thiD (FOE78_10690).
3. 4-Amino-2-methyl-5-(phosphooxymethyl)pyrimidine <=> 4-Amino-5-hydroxymethyl-2-methylpyrimidine diphosphate. ATP + 4-Amino-2-methyl-5-(phosphooxymethyl)pyrimidine <=> ADP + 4-Amino-5-hydroxymethyl-2-methylpyrimidine diphosphate (R04509, EC 2.7.4.7). Catalysed by hydroxymethylpyrimidine/phosphomethylpyrimidine kinase: thiD.
4. 4-Amino-5-hydroxymethyl-2-methylpyrimidine diphosphate + 4-Methyl-5-(2-phosphooxyethyl)thiazole <=> Thiamin monophosphate. Reaction R03223.

[Entner-Doudoroff pathway, glucose-6P => glyceraldehyde-3P + pyruvate (module M00008, complete in this genome)]
1. beta-D-Glucose 6-phosphate <=> D-Glucono-1,5-lactone 6-phosphate. Reaction R02736.
2. D-Glucono-1,5-lactone 6-phosphate <=> 6-Phospho-D-gluconate. D-Glucono-1,5-lactone 6-phosphate + H2O <=> 6-Phospho-D-gluconate (R02035, EC 3.1.1.31). Catalysed by 6-phosphogluconolactonase: pgl (FOE78_17775).
3. 6-Phospho-D-gluconate <=> 2-Dehydro-3-deoxy-6-phospho-D-gluconate. Reaction R02036.
4. 2-Dehydro-3-deoxy-6-phospho-D-gluconate <=> D-Glyceraldehyde 3-phosphate + Pyruvate (R05605, EC 4.1.2.14). Catalysed by 2-dehydro-3-deoxyphosphogluconate aldolase / (4S)-4-hydroxy-2-oxoglutarate aldolase: eda (FOE78_11055).

[Assimilatory sulfate reduction, sulfate => H2S (module M00176, complete in this genome)]
1. Sulfate <=> Adenylyl sulfate. ATP + Sulfate <=> Diphosphate + Adenylyl sulfate (R00529, EC 2.7.7.4). Catalysed by sulfate adenylyltransferase subunit 1: cysN (FOE78_16810); sulfate adenylyltransferase subunit 2: cysD (FOE78_16815).
2. Adenylyl sulfate <=> 3'-Phosphoadenylyl sulfate. ATP + Adenylyl sulfate <=> ADP + 3'-Phosphoadenylyl sulfate (R00509, EC 2.7.1.25). Catalysed by adenylylsulfate kinase: cysC (FOE78_12640).
3. 3'-Phosphoadenylyl sulfate <=> Sulfite. Reaction R02021.
4. Sulfite <=> Hydrogen sulfide. Reaction R00858 or R00859.

[UDP-Glc biosynthesis, Glc => UDP-Glc (module M00549, complete in this genome)]
1. alpha-D-Glucose <=> alpha-D-Glucose 6-phosphate. ATP + alpha-D-Glucose <=> ADP + alpha-D-Glucose 6-phosphate (R01786, EC 2.7.1.2). Catalysed by glucokinase: FOE78_18485. Alternatively: Polyphosphate + alpha-D-Glucose <=> Polyphosphate + alpha-D-Glucose 6-phosphate (R02189, EC 2.7.1.63). Catalysed by polyphosphate glucokinase: FOE78_00355.
2. alpha-D-Glucose 6-phosphate <=> D-Glucose 1-phosphate. Reaction R00959.
3. D-Glucose 1-phosphate <=> UDP-glucose. Reaction R00289.

[dTDP-L-Rha biosynthesis, Glc-1P => dTDP-L-Rha (module M00793, complete in this genome)]
1. D-Glucose 1-phosphate <=> dTDP-glucose. dTTP + D-Glucose 1-phosphate <=> Diphosphate + dTDP-glucose (R02328, EC 2.7.7.24). Catalysed by glucose-1-phosphate thymidylyltransferase: rfbA (FOE78_22555).
2. dTDP-glucose <=> dTDP-4-oxo-6-deoxy-D-glucose. dTDP-glucose <=> dTDP-4-oxo-6-deoxy-D-glucose + H2O (R06513, EC 4.2.1.46). Catalysed by dTDP-glucose 4,6-dehydratase: rfbB (FOE78_22550).
3. dTDP-4-oxo-6-deoxy-D-glucose <=> dTDP-4-dehydro-beta-L-rhamnose. Reaction R06514.
4. dTDP-4-dehydro-beta-L-rhamnose <=> dTDP-L-rhamnose. Reaction R02777.

[GDP-Man biosynthesis, Fru-6P => GDP-Man (module M01000, complete in this genome)]
1. D-Fructose 6-phosphate <=> D-Mannose 6-phosphate. D-Mannose 6-phosphate <=> D-Fructose 6-phosphate (R00772, EC 5.3.1.8). Catalysed by mannose-6-phosphate isomerase: manA (FOE78_21550).
2. D-Mannose 6-phosphate <=> D-Mannose 1-phosphate (R01818, EC 5.4.2.8). Catalysed by phosphomannomutase: FOE78_07465.
3. D-Mannose 1-phosphate <=> GDP-mannose. Reaction R00885.

[Pentose phosphate pathway (Pentose phosphate cycle) (module M00004, partly present)]
1. beta-D-Glucose 6-phosphate <=> D-Glucono-1,5-lactone 6-phosphate. Reaction R02736 or R10907.
2. D-Glucono-1,5-lactone 6-phosphate <=> 6-Phospho-D-gluconate. Reaction R02035 (pgl), as in step 2 of module M00008.
3. 6-Phospho-D-gluconate <=> D-Ribulose 5-phosphate. 6-Phospho-D-gluconate + NADP+ <=> D-Ribulose 5-phosphate + CO2 + NADPH + H+ (R01528, EC 1.1.1.44). Catalysed by 6-phosphogluconate dehydrogenase: gnd (FOE78_01480), gndA (FOE78_22865). Alternatively: 6-Phospho-D-gluconate + NAD+ <=> D-Ribulose 5-phosphate + CO2 + NADH + H+ (R10221, EC 1.1.1.343). Catalysed by 6-phosphogluconate dehydrogenase: gnd, gndA.
4. D-Ribulose 5-phosphate <=> D-Xylulose 5-phosphate. Reaction R01529 (rpe), as in step 4 of module M00007.
5. From the product of step 3: D-Ribulose 5-phosphate <=> D-Ribose 5-phosphate. Reaction R01056 (FOE78_08175, FOE78_12730), as in step 5 of module M00007.
6. D-Ribose 5-phosphate + D-Xylulose 5-phosphate <=> Sedoheptulose 7-phosphate + D-Glyceraldehyde 3-phosphate. Reaction R01641 (FOE78_17755), as in step 3 of module M00007.
7. Sedoheptulose 7-phosphate + D-Glyceraldehyde 3-phosphate <=> D-Erythrose 4-phosphate + D-Fructose 6-phosphate. Reaction R08575 (tal), as in step 2 of module M00007.
8. D-Erythrose 4-phosphate + D-Xylulose 5-phosphate <=> D-Fructose 6-phosphate + D-Glyceraldehyde 3-phosphate. Reaction R01067 (FOE78_17755), as in step 1 of module M00007.
9. D-Fructose 6-phosphate <=> alpha-D-Glucose 6-phosphate. alpha-D-Glucose 6-phosphate <=> D-Fructose 6-phosphate (R13199, EC 5.3.1.9). Catalysed by glucose-6-phosphate isomerase: FOE78_00425.
10. alpha-D-Glucose 6-phosphate <=> beta-D-Glucose 6-phosphate (R02739, EC 5.3.1.9). Catalysed by glucose-6-phosphate isomerase: FOE78_00425.

[Tetrahydrofolate biosynthesis, GTP => THF (module M00126, partly present)]
1. GTP <=> Formamidopyrimidine nucleoside triphosphate. GTP + H2O <=> Formamidopyrimidine nucleoside triphosphate (R00428, EC 3.5.4.16). Catalysed by GTP cyclohydrolase IA: folE (FOE78_04050).
2. Formamidopyrimidine nucleoside triphosphate <=> 2,5-Diaminopyrimidine nucleoside triphosphate. Formamidopyrimidine nucleoside triphosphate + H2O <=> 2,5-Diaminopyrimidine nucleoside triphosphate + Formate (R05046, EC 3.5.4.16). Catalysed by GTP cyclohydrolase IA: folE.
